One subsystem of AGORA 1.03 Streptococcus parauberis KCTC 11537, a genome-scale metabolic model of Streptococcus parauberis KCTC 11537: 16 reactions and 22 genes.

1. Deoxyribokinase, EC 2.7.1.15
   ATP + 2-deoxy-D-ribose -> 2-deoxy-D-ribose 5-phosphate(2-) + ADP + H+  (cytosol)
   Genes: g.3766.peg.823

2. 2-Deoxy-D-ribose-5-phosphate acetaldehyde-lyase
   2-deoxy-D-ribose 5-phosphate(2-) <-> acetaldehyde + Glyceraldehyde 3-phosphate  (cytosol)
   Genes: g.3766.peg.2025

3. 2-dehydro-3-deoxy-D-gluconate-6-phosphate
   2-Dehydro-3-deoxy-D-gluconate 6-phosphate <-> Glyceraldehyde 3-phosphate + pyruvate  (cytosol)
   Genes: 936154.3.peg.106 or 936154.3.peg.1380

4. Transaldolase, EC 2.2.1.2
   Glyceraldehyde 3-phosphate + Sedoheptulose 7-phosphate <-> D-Erythrose 4-phosphate + D-Fructose 6-phosphate  (cytosol)
   Genes: 936154.3.peg.1946 or 936154.3.peg.300

5. Sedoheptulose 1,7-bisphosphate D-glyceraldehyde-3-phosphate-lyase, EC 4.1.2, 4.1.2.13
   Sedoheptulose 1,7-bisphosphate <-> Dihydroxyacetone phosphate + D-Erythrose 4-phosphate  (cytosol)
   Genes: g.3766.peg.621

6. Transketolase, EC 2.2.1.1
   D-Erythrose 4-phosphate + D-xylulose 5-phosphate(2-) <-> D-Fructose 6-phosphate + Glyceraldehyde 3-phosphate  (cytosol)
   Genes: 936154.3.peg.2237 or 936154.3.peg.2238 or 936154.3.peg.301

7. Transketolase, EC 2.2.1.1
   alpha-D-Ribose 5-phosphate + D-xylulose 5-phosphate(2-) <-> Glyceraldehyde 3-phosphate + Sedoheptulose 7-phosphate  (cytosol)
   Genes: 936154.3.peg.2237 or 936154.3.peg.2238 or 936154.3.peg.301

8. ATPSedoheptulose 7-phosphate 1-phosphotransferase, EC 2.7.1, 2.7.1.11
   ATP + Sedoheptulose 7-phosphate -> ADP + H+ + Sedoheptulose 1,7-bisphosphate  (cytosol)
   Genes: (g.3766.peg.2162 or g.3766.peg.2323) or g.3766.peg.1951

9. 2-Deoxy-D-Ribose 1-Phosphate 1, 5-Phosphomutase Ec:5.4.2.7
   2-Deoxy-D-ribose 1-phosphate <-> 2-deoxy-D-ribose 5-phosphate(2-)  (cytosol)
   Genes: g.3766.peg.44

10. 6-Phosphogluconolactonase, EC 3.1.1.31
   6-phospho-D-glucono-1,5-lactone + H2O -> 6-Phospho-D-gluconate + H+  (cytosol)
   Genes: 936154.3.peg.1129

11. Phosphopentomutase, EC 5.4.2, 5.4.2.2, 5.4.2.7
   alpha-D-Ribose 1-phosphate <-> alpha-D-Ribose 5-phosphate  (cytosol)
   Genes: g.3766.peg.44 or g.3766.peg.1805

12. Phosphoribosylpyrophosphate Synthetase, EC 2.7.6.1
   ATP + alpha-D-Ribose 5-phosphate <-> AMP + H+ + 5-Phospho-alpha-D-ribose 1-diphosphate  (cytosol)
   Genes: g.3766.peg.2123 or g.3766.peg.1170

13. Ribose-5-Phosphate Isomerase, EC 5.3.1.6
   alpha-D-Ribose 5-phosphate <-> D-ribulose 5-phosphate(2-)  (cytosol)
   Genes: 936154.3.peg.1062

14. Ribulose 5-Phosphate 3-Epimerase, EC 5.1.3.1
   D-ribulose 5-phosphate(2-) <-> D-xylulose 5-phosphate(2-)  (cytosol)
   Genes: g.3766.peg.1330 or g.3766.peg.802

15. Ribokinase, EC 2.7.1.15
   ATP + D-ribose -> ADP + H+ + alpha-D-Ribose 5-phosphate  (cytosol)
   Genes: g.3766.peg.823

16. D-Ribulokinase
   ATP + D-ribulose -> ADP + H+ + D-ribulose 5-phosphate(2-)  (cytosol)
   Genes: g.3766.peg.221

Genes: g.3766.peg.823, g.3766.peg.2025, 936154.3.peg.106, 936154.3.peg.1380, g.3766.peg.621, g.3766.peg.2162, g.3766.peg.2323, g.3766.peg.1951, 936154.3.peg.1129, g.3766.peg.44, g.3766.peg.1805, g.3766.peg.2123, g.3766.peg.1170, g.3766.peg.221, g.3766.peg.1330, g.3766.peg.802, 936154.3.peg.1062, 936154.3.peg.1946, 936154.3.peg.300, 936154.3.peg.2237, 936154.3.peg.2238, 936154.3.peg.301

Subsystem: Pentose phosphate pathway